One subsystem of KBase model GCF_000724775.3, a genome-scale metabolic model of Lysinibacillus fusiformis: 5 reactions and 9 genes.
The model file names no subsystems; reactions are grouped by the subsystem or pathway that their identifiers have in BiGG, VMH, KEGG or MetaCyc, so a group may be only a fragment of its pathway.

reaction | equation | compartment | EC | gene rule | PMID
Biotin synthase | S-Adenosyl-L-methionine + S + Dethiobiotin → L-Methionine + H+ + BIOT + 5'-Deoxyadenosine | cytosol | 2.8.1.6 | bioB | -
2C-methyl-D-erythritol 2,4 cyclodiphosphate dehydratase | NADH + H+ + 2-C-methyl-D-erythritol2-4-cyclodiphosphate → H2O + NAD + 1-Hydroxy-2-methyl-2-butenyl 4-diphosphate | cytosol | - | ispG | -
S-adenosylmethione:2-demethylmenaquinone methyltransferase | S-Adenosyl-L-methionine + 2-Demethylmenaquinone 8 → S-Adenosyl-homocysteine + H+ + Menaquinone 8 | cytosol | - | HR49_RS10325 and HR49_RS11590 | -
Cobalt-precorrin-2 C(20)-methyltransferase | S-Adenosyl-L-methionine + 2 H+ + Cobalt-precorrin 2 ⇌ S-Adenosyl-homocysteine + Cobalt-precorrin 3 | cytosol | 2.1.1.151 | cobI | -
thiazole phosphate synthesis | ATP + L-Tyrosine + L-Cysteine + 1-deoxy-D-xylulose5-phosphate → H2O + CO2 + PPi + AMP + L-Alanine + 2 H+ + 4-Methyl-5--2-phosphoethyl-thiazole + 4-Hydroxy-benzylalcohol | cytosol | - | HR49_RS05600 and HR49_RS09980 and HR49_RS06265 and HR49_RS07455 | -

Genes: bioB, ispG, HR49_RS10325, HR49_RS11590, HR49_RS05600, HR49_RS09980, HR49_RS06265, HR49_RS07455, cobI

Subsystem: Cofactor and Prosthetic Group Biosynthesis